KBase model GCF_000279145.1: Galactose metabolism
Organism: Melioribacter roseus P3M-2
4 reactions and 11 genes.
The model file names no subsystems; reactions are grouped by the subsystem or pathway that their identifiers have in BiGG, VMH, KEGG or MetaCyc, so a group may be only a fragment of its pathway.

1. ATP:D-tagatose-6-phosphate 1-phosphotransferase (rxn02314_c0), EC 2.7.1.11, 2.7.1.144, 2.7.1.56
   ATP + D-Tagatose 6-phosphate <-> ADP + H+ + D-Tagatose 1,6-biphosphate  (cytosol)
   Genes: MROS_RS02755 or (MROS_RS11515 and MROS_RS07385)

2. UDPglucose 4-epimerase (rxn00214_c0), EC 5.1.3.2
   UDP-glucose <-> UDP-galactose  (cytosol)
   Genes: MROS_RS01935 and MROS_RS14130 and MROS_RS10045 and MROS_RS11230 and MROS_RS05935

3. UTP:alpha-D-galactose-1-phosphate uridylyltransferase (rxn00355_c0), EC 2.7.7.10
   UTP + D-Galactose 1-phosphate <-> PPi + UDP-galactose  (cytosol)
   Genes: MROS_RS02450

4. ATP:D-galactose 1-phosphotransferase (rxn00808_c0), EC 2.7.1.6
   ATP + Galactose <-> ADP + H+ + D-Galactose 1-phosphate  (cytosol)
   Genes: MROS_RS02455 and MROS_RS06830

Genes: MROS_RS02755, MROS_RS11515, MROS_RS07385, MROS_RS01935, MROS_RS14130, MROS_RS10045, MROS_RS11230, MROS_RS05935, MROS_RS02450, MROS_RS02455, MROS_RS06830